One subsystem of SRR9275024.asm1 (Gibbons-Lab/2021_microbiome_course_data), a genome-scale metabolic model of an organism or community that the file does not name: 3 reactions and 1 gene.
The model file names no subsystems; reactions are grouped by the subsystem or pathway that their identifiers have in BiGG, VMH, KEGG or MetaCyc, so a group may be only a fragment of its pathway.

reaction | equation | compartment | EC | gene rule | PMID
Adenosine 5'-phosphosulfate reductase; | Adenosine 5'-phosphosulfate + Reduced thioredoxin => AMP + 2 H+ + Sulfite + Oxidized thioredoxin | cytosol | 1.8.4.10 | k141_16_14 | -
Metanesulfonate reductase  NADPH2 | Methanethiol + 3 H2O + 3 Nicotinamide adenine dinucleotide phosphate <=> 4 H+ + Methanesulfonate + 3 Nicotinamide adenine dinucleotide phosphate - reduced | cytosol | 1.8.2.2 | - | -
PAPSSH | 2 H+ + Adenosine 3',5'-bisphosphate + Sulfate <=> H2O + 3'-Phosphoadenylyl sulfate | cytosol | 3.6.2.2 | - | -

Subsystem: Sulfur metabolism